Organism: Homo sapiens
Category: Metabolic

Description:
A triglyceride (TG, triacylglycerol, TAG, or triacylglyceride) is an ester derived from glycerol and three fatty acids. Triglycerides are the main constituents of body fat in humans and other animals, as well as vegetable fat. They are also present in the blood to enable the bidirectional transference of adipose fat and blood glucose from the liver, and are a major component of human skin oils. (Wikipedia) De novo biosynthesis of triglycerides is also known as the phosphatidic acid pathway, and it is mainly associated with the liver and adipose tissue. All membrane-localized enzymes are coloured dark green in the image. First, dihydroxyacetone phosphate (or glycerone phosphate) from glycolysis is used by the cytosolic enzyme glycerol-3-phosphate dehydrogenase [NAD(+)] to synthesize sn-glycerol 3-phosphate. Second, the mitochondrial outer membrane enzyme glycerol-3-phosphate acyltransferase esterifies an acyl-group to the sn-1 position of sn-glycerol 3-phosphate to form 1-acyl-sn-glycerol 3-phosphate (lysophosphatidic acid or LPA). The next three steps are localized to the endoplasmic reticulum membrane. The enzyme 1-acyl-sn-glycerol-3-phosphate acyltransferase converts LPA into phosphatidic acid (1,2-diacyl-sn-glycerol 3-phosphate) by esterifying an acyl-group to the sn-2 position of the glycerol backbone. Next, magnesium-dependent phosphatidate phosphatase catalyzes the conversion of phosphatidic acid into diacylglycerol. Last, the enzyme diacylglycerol O-acyltransferase synthesizes triacylglycerol from diacylglycerol and a fatty acyl-CoA.

Steps:
1. NADH + Dihydroxyacetone phosphate + Hydrogen Ion => NAD + Glycerol 3-phosphate; catalysed by Glycerol-3-phosphate dehydrogenase [NAD(+)], cytoplasmic (GPD1)
2. Heneicosanoyl-CoA + Glycerol 3-phosphate => Coenzyme A + LPA(21:0/0:0); catalysed by Glycerol-3-phosphate acyltransferase 1, mitochondrial (GPAM)
3. Anteisopentadecanoyl-CoA + LPA(21:0/0:0) => Coenzyme A + PA(21:0/a-15:0); catalysed by 1-acyl-sn-glycerol-3-phosphate acyltransferase alpha (AGPAT1)
4. Water + PA(21:0/a-15:0) => DG(21:0/a-15:0/0:0) + Phosphate; catalysed by Phosphatidate phosphatase LPIN1 (LPIN1)
5. DG(21:0/a-15:0/0:0) + Anteisopentacosanoyl-CoA => Coenzyme A + TG(21:0/a-15:0/a-25:0); catalysed by Diacylglycerol O-acyltransferase 1 (DGAT1)

Linked pathways:
Glycolysis via Dihydroxyacetone phosphate

Proteins:
Glycerol-3-phosphate acyltransferase 1, mitochondrial (GPAM, Q9HCL2); Glycerol-3-phosphate dehydrogenase [NAD(+)], cytoplasmic (GPD1, P21695); 1-acyl-sn-glycerol-3-phosphate acyltransferase alpha (AGPAT1, Q99943); Diacylglycerol O-acyltransferase 1 (DGAT1, O75907); Phosphatidate phosphatase LPIN1 (LPIN1, Q14693)

Metabolites:
Anteisopentacosanoyl-CoA; Anteisopentadecanoyl-CoA; Coenzyme A; DG(21:0/a-15:0/0:0); Dihydroxyacetone phosphate; Glycerol 3-phosphate; Heneicosanoyl-CoA; Hydrogen Ion; LPA(21:0/0:0); NAD; NADH; PA(21:0/a-15:0); Phosphate; TG(21:0/a-15:0/a-25:0); Water

References:
PMID 18238778, PMID 21873652, PMID 16214399, PMID 8944226, PMID 24549054, PMID 7772607, PMID 14702039, PMID 17974005

Pathway: De Novo Triacylglycerol Biosynthesis TG(21:0/a-15:0/a-25:0) (SMP0035563, PW036465)